Organism: Homo sapiens
Category: Metabolic

## Description
A triglyceride (TG, triacylglycerol, TAG, or triacylglyceride) is an ester derived from glycerol and three fatty acids. Triglycerides are the main constituents of body fat in humans and other animals, as well as vegetable fat. They are also present in the blood to enable the bidirectional transference of adipose fat and blood glucose from the liver, and are a major component of human skin oils. (Wikipedia) De novo biosynthesis of triglycerides is also known as the phosphatidic acid pathway, and it is mainly associated with the liver and adipose tissue. All membrane-localized enzymes are coloured dark green in the image. First, dihydroxyacetone phosphate (or glycerone phosphate) from glycolysis is used by the cytosolic enzyme glycerol-3-phosphate dehydrogenase [NAD(+)] to synthesize sn-glycerol 3-phosphate. Second, the mitochondrial outer membrane enzyme glycerol-3-phosphate acyltransferase esterifies an acyl-group to the sn-1 position of sn-glycerol 3-phosphate to form 1-acyl-sn-glycerol 3-phosphate (lysophosphatidic acid or LPA). The next three steps are localized to the endoplasmic reticulum membrane. The enzyme 1-acyl-sn-glycerol-3-phosphate acyltransferase converts LPA into phosphatidic acid (1,2-diacyl-sn-glycerol 3-phosphate) by esterifying an acyl-group to the sn-2 position of the glycerol backbone. Next, magnesium-dependent phosphatidate phosphatase catalyzes the conversion of phosphatidic acid into diacylglycerol. Last, the enzyme diacylglycerol O-acyltransferase synthesizes triacylglycerol from diacylglycerol and a fatty acyl-CoA.

## Proteins
Glycerol-3-phosphate acyltransferase 1, mitochondrial (GPAM, Q9HCL2); Glycerol-3-phosphate dehydrogenase [NAD(+)], cytoplasmic (GPD1, P21695); 1-acyl-sn-glycerol-3-phosphate acyltransferase alpha (AGPAT1, Q99943); Diacylglycerol O-acyltransferase 1 (DGAT1, O75907); Phosphatidate phosphatase LPIN1 (LPIN1, Q14693)

## Metabolites
Coenzyme A; DG(i-21:0/i-22:0/0:0); Dihydroxyacetone phosphate; Glycerol 3-phosphate; Hydrogen Ion; Isodocosanoyl-CoA; Isoeicosanoyl-CoA; Isoheneicosanoyl-CoA; LPA(i-21:0/0:0); NAD; NADH; PA(i-21:0/i-22:0); Phosphate; TG(i-21:0/i-22:0/i-20:0); Water

## Reactions
1. NADH + Dihydroxyacetone phosphate + Hydrogen Ion => NAD + Glycerol 3-phosphate; catalyst: Glycerol-3-phosphate dehydrogenase [NAD(+)], cytoplasmic (GPD1)
2. Isoheneicosanoyl-CoA + Glycerol 3-phosphate => Coenzyme A + LPA(i-21:0/0:0); catalyst: Glycerol-3-phosphate acyltransferase 1, mitochondrial (GPAM)
3. LPA(i-21:0/0:0) + Isodocosanoyl-CoA => Coenzyme A + PA(i-21:0/i-22:0); catalyst: 1-acyl-sn-glycerol-3-phosphate acyltransferase alpha (AGPAT1)
4. Water + PA(i-21:0/i-22:0) => DG(i-21:0/i-22:0/0:0) + Phosphate; catalyst: Phosphatidate phosphatase LPIN1 (LPIN1)
5. DG(i-21:0/i-22:0/0:0) + Isoeicosanoyl-CoA => Coenzyme A + TG(i-21:0/i-22:0/i-20:0); catalyst: Diacylglycerol O-acyltransferase 1 (DGAT1)

## Linked pathways
Glycolysis via Dihydroxyacetone phosphate

## References
PMID 18238778, PMID 21873652, PMID 16214399, PMID 8944226, PMID 24549054, PMID 7772607, PMID 14702039, PMID 17974005

Pathway: De Novo Triacylglycerol Biosynthesis TG(i-21:0/i-22:0/i-20:0) (SMP0041547, PW042451)